One subsystem of SA_USA300_FPR3757 (anauntaroiu/data-integration-project), a genome-scale metabolic model of Staphylococcus aureus subsp. aureus USA300: 4 reactions and 2 genes.
The model file names no subsystems; reactions are grouped by the subsystem or pathway that their identifiers have in BiGG, VMH, KEGG or MetaCyc, so a group may be only a fragment of its pathway.

1. amidase, EC 3.5.1.4
   acetamide + H2O → Acetate + Ammonium  (cytoplasm)
   Genes: SAUSA300_1987

2. choline dehydrogenase, EC 1.1.1, 1.1.1.1
   Choline + Nicotinamide adenine dinucleotide → Betaine aldehyde + H+ + Nicotinamide adenine dinucleotide - reduced  (cytoplasm)
   Genes: SAUSA300_2545

3. NH4OH dissociation
   H+ + Ammonium hydroxide ⇌ H2O + Ammonium  (cytoplasm)

4. 4-acetamidobutyrate deacetylase, EC 3.5.1.63
   4-Acetamidobutanoate + H2O → 4-Aminobutanoate + Acetate  (cytoplasm)

Genes: SAUSA300_1987, SAUSA300_2545

Subsystem: Other Amino Acid Metabolism